Fructose and mannose metabolism in Planococcus glaciei
Subsystem of 459472.19 (emmamglass/ProbioticsAndWomensHealth), a genome-scale metabolic model of Planococcus glaciei. It holds 13 reactions and 23 genes.
The model file names no subsystems; reactions are grouped by the subsystem or pathway that their identifiers have in BiGG, VMH, KEGG or MetaCyc, so a group may be only a fragment of its pathway.
Identifiers like marf:CJ739_2575 are KEGG genes, often of other species, which seem to stand in for this genome's matching genes.

reaction | equation | compartment | EC | gene rule | PMID
rxn15088_c: beta-D-Fructan fructohydrolase | Levan + H2O ⇌ D-Fructose | cytosol | 3.2.1.80 | marf:CJ739_2575 | -
rxn32658_c: ATP:D-fructose 6-phosphotransferase | ATP + D-Fructose ⇌ ADP + H+ + 6-O-phosphonato-beta-D-fructofuranose | cytosol | 2.7.1.1, 2.7.1.4 | pchi:PC41400_10730 or pana:BBH88_05540 | -
rxn15354_c: D-Mannitol-1-Phosphate:Nad+ 5-Oxidoreductase | D-mannitol-1-phosphate + NAD ⇌ NADH + H+ + 6-O-phosphonato-beta-D-fructofuranose | cytosol | 1.1.1.140 | vir:X953_16830 or pgq:FK545_11835 | -
rxn32387_c: alpha-D-Glucose aldose-ketose-isomerase | ALPHA-D-GLUCOSE ⇌ D-Fructose | cytosol | 5.3.1.5 | pgq:FK545_10700 | -
rxn06348_c: Protein-N(pai)-phosphohistidine:sugar N(pai)-phosphotransferase | D-Fructose + Protein N-pros-phosphohistidine ⇌ D-fructose-1-phosphate + Protein histidine | cytosol | 2.7.1.69 | pana:BBH88_12045 | -
rxn30019_c: Fructose-1-Phosphate Kinase | D-fructose-1-phosphate + ATP ⇌ D-fructose-1,6-bisphosphate + ADP + H+ | cytosol | 2.7.1.56 | pgq:FK545_17470 | -
rxn38459_c: D-Fructose 1-phosphate D-glyceraldehyde-3-phosphate-lyase | D-fructose-1-phosphate ⇌ Glycerone-phosphate + D-Glyceraldehyde | cytosol | 4.1.2.13 | pgq:FK545_12125 or pgq:FK545_03300 | -
rxn06224_c: Protein-N(pai)-phosphohistidine:sugar N(pai)-phosphotransferase | D-Mannitol + Protein N-pros-phosphohistidine ⇌ 1-O-phosphonato-D-mannitol + Protein histidine | cytosol | 2.7.1.69 | pdg:BCM40_07530 or phc:BBI08_04505 or dat:HRM2_08670 or pgq:FK545_11825 | -
rxn06983_c: Protein-N(pai)-phosphohistidine:sugar N(pai)-phosphotransferase | Sorbitol + Protein N-pros-phosphohistidine ⇌ D-mannitol-1-phosphate + Protein histidine | cytosol | 2.7.1.69 | pgq:FK545_19610 or pgq:FK545_19605 or pgq:FK545_19615 | -
rxn15351_c: Protein-N(pai)-phosphohistidine:sugar N(pai)-phosphotransferase | beta-D-Mannose + Protein N-pros-phosphohistidine ⇌ D-mannose-6-phosphate + Protein histidine | cytosol | 2.7.1.69 | lzh:D1B17_12095 | -
rxn33633_c: Mannose-1-Phosphate Guanylyltransferase | D-Mannose1-phosphate + GTP → PPi + GDP-mannose | cytosol | 2.7.7.13 | ful:C4N20_04100 or pku:AUO94_04450 | -
rxn14044_c: L-fucose:NAD+ 1-oxidoreductase | L-Fucose + NAD ⇌ L-Fucono-1,5-lactone + NADH + H+ | cytosol | 1.1.1.122 | pgq:FK545_11505 | -
rxn08113_c: D-Allose-6-Phosphate Aldose-Ketose-Isomerase | D-Allose 6-phosphate ⇌ Allulose 6-phosphate | cytosol | 5.3.1.- | tte:TTE0146 or pgq:FK545_03245 | -

Genes: pgq:FK545_17470, marf:CJ739_2575, pchi:PC41400_10730, pana:BBH88_05540, ful:C4N20_04100, pku:AUO94_04450, pgq:FK545_10700, vir:X953_16830, pgq:FK545_11835, pdg:BCM40_07530, phc:BBI08_04505, dat:HRM2_08670, pgq:FK545_11825, pgq:FK545_11505, tte:TTE0146, pgq:FK545_03245, pana:BBH88_12045, pgq:FK545_19610, pgq:FK545_19605, pgq:FK545_19615, lzh:D1B17_12095, pgq:FK545_12125, pgq:FK545_03300